Pathway: Propanoate metabolism - Cellvibrio sp. PSBB023
KEGG pathway ceb00640
Organism: Cellvibrio sp. PSBB023 (Prokaryotes > Bacteria > other Gammaproteobacteria > Cellvibrio)
The steps and any description are KEGG's general ones. This genome's genes are matched to them by orthology.
Class: Metabolism > Carbohydrate metabolism

Reactions
- Propenoyl-CoA <=> 3-Hydroxypropionyl-CoA. 3-Hydroxypropionyl-CoA <=> Propenoyl-CoA + H2O (R03045, EC 4.2.1.17). Catalysed by 3-hydroxyacyl-CoA dehydrogenase / enoyl-CoA hydratase / 3-hydroxybutyryl-CoA epimerase / enoyl-CoA isomerase: B0D95_03980.
- (Z)-But-2-ene-1,2,3-tricarboxylate <=> (2S,3R)-3-Hydroxybutane-1,2,3-tricarboxylate. (2S,3R)-3-Hydroxybutane-1,2,3-tricarboxylate <=> (Z)-But-2-ene-1,2,3-tricarboxylate + H2O (R04425, EC 4.2.1.99). Catalysed by aconitate hydratase 2 / 2-methylisocitrate dehydratase: B0D95_04635.
- Propanoyl-CoA <=> Propionyladenylate. Propionyladenylate + CoA <=> AMP + Propanoyl-CoA (R00926, EC 6.2.1.1). Catalysed by acetyl-CoA synthetase: B0D95_09850.
- Propionyladenylate <=> Propanoate. ATP + Propanoate <=> Diphosphate + Propionyladenylate (R01354, EC 6.2.1.1). Catalysed by acetyl-CoA synthetase: B0D95_09850.
- Enzyme N6-(dihydrolipoyl)lysine => Enzyme N6-(lipoyl)lysine. Enzyme N6-(dihydrolipoyl)lysine + NAD+ <=> Enzyme N6-(lipoyl)lysine + NADH + H+ (R07618, EC 1.8.1.4). Catalysed by dihydrolipoyl dehydrogenase: B0D95_03625, B0D95_13645.
- Acetyl-CoA => Malonyl-CoA. ATP + Acetyl-CoA + HCO3- <=> ADP + Orthophosphate + Malonyl-CoA (R00742, EC 6.4.1.2). Catalysed by acetyl-CoA carboxylase, biotin carboxylase subunit: B0D95_01345; acetyl-CoA carboxylase carboxyl transferase subunit alpha: B0D95_01730; acetyl-CoA carboxylase carboxyl transferase subunit beta: B0D95_06450; acetyl-CoA carboxylase biotin carboxyl carrier protein: B0D95_01350.
- Succinate <=> Succinyl-CoA. ATP + Succinate + CoA <=> ADP + Orthophosphate + Succinyl-CoA (R00405, EC 6.2.1.5). Catalysed by succinyl-CoA synthetase alpha subunit: B0D95_03635; succinyl-CoA synthetase beta subunit: B0D95_03630.
- Glycerone phosphate => Methylglyoxal. Glycerone phosphate <=> Methylglyoxal + Orthophosphate (R01016, EC 4.2.3.3). Catalysed by methylglyoxal synthase: B0D95_06410.
- Methylglyoxal => Hydroxyacetone. Methylglyoxal + NADPH + H+ <=> Hydroxyacetone + NADP+ (R02528, EC 1.1.1.-). Catalysed by NADP-dependent alcohol dehydrogenase: B0D95_16985.

Compounds on the reference map, across all species
Acetyl-CoA; Succinate; Thiamin diphosphate; Malonyl-CoA; Succinyl-CoA; beta-Alanine; Propanoyl-CoA; 2-Oxobutanoate; Glycerone phosphate; Propanoate; (S)-Lactate; 3-Oxopropanoate; (S)-Lactaldehyde; Propanal; Acrylic acid; Methylglyoxal; Propane-1,2-diol; (S)-Methylmalonyl-CoA; Propynoate; Lactoyl-CoA; Propenoyl-CoA; 3-Hydroxypropanoate; (R)-Methylmalonyl-CoA; Methylmalonate; 2-Methylcitrate; beta-Alanyl-CoA; Propanoyl phosphate; (Z)-But-2-ene-1,2,3-tricarboxylate; (2S,3R)-3-Hydroxybutane-1,2,3-tricarboxylate; Hydroxyacetone; 3-Hydroxypropionyl-CoA; Propane-1-ol; Propionyladenylate; 2-Hydroxybutanoic acid; 3-Oxopropionyl-CoA; (S)-Methylmalonate semialdehyde; Enzyme N6-(lipoyl)lysine; Enzyme N6-(dihydrolipoyl)lysine; 2-(alpha-Hydroxypropyl)thiamine diphosphate; Enzyme N6-(S-propyldihydrolipoyl)lysine; 2-Methyl-trans-aconitate

Related pathways
- Glycolysis / Gluconeogenesis; Citrate cycle (TCA cycle); Glycine, serine and threonine metabolism; Cysteine and methionine metabolism; Valine, leucine and isoleucine degradation; beta-Alanine metabolism; Pyruvate metabolism; C5-Branched dibasic acid metabolism; Pantothenate and CoA biosynthesis
